beta-Alanine metabolism - Salmonella enterica subsp. enterica serovar Enteritidis EC20090135
KEGG pathway sena00410
Organism: Salmonella enterica subsp. enterica serovar Enteritidis EC20090135 (Prokaryotes > Bacteria > Enterobacteria > Salmonella)
The steps and any description are KEGG's general ones. This genome's genes are matched to them by orthology.
Class: Metabolism > Metabolism of other amino acids

Reactions:
Propenoyl-CoA <=> 3-Hydroxypropionyl-CoA. 3-Hydroxypropionyl-CoA <=> Propenoyl-CoA + H2O (R03045, EC 4.2.1.17). Catalysed by 3-hydroxyacyl-CoA dehydrogenase / enoyl-CoA hydratase / 3-hydroxybutyryl-CoA epimerase: fadJ (AU38_11990); 3-hydroxyacyl-CoA dehydrogenase / enoyl-CoA hydratase / 3-hydroxybutyryl-CoA epimerase / enoyl-CoA isomerase: fadB (AU38_19525).
beta-Alanine <=> 3-Oxopropanoate. beta-Alanine + 2-Oxoglutarate <=> 3-Oxopropanoate + L-Glutamate (R00908, EC 2.6.1.19). Catalysed by 4-aminobutyrate aminotransferase / (S)-3-amino-2-methylpropionate transaminase / 5-aminovalerate transaminase: AU38_13375.
beta-Alanine => Pantothenate. ATP + (R)-Pantoate + beta-Alanine <=> AMP + Diphosphate + Pantothenate (R02473, EC 6.3.2.1). Catalysed by pantoate--beta-alanine ligase: panC (AU38_00925).
L-Aspartate => beta-Alanine. L-Aspartate <=> beta-Alanine + CO2 (R00489, EC 4.1.1.11). Catalysed by aspartate 1-decarboxylase: AU38_00920.
5,6-Dihydrouracil <=> Uracil. 5,6-Dihydrouracil + NAD+ <=> Uracil + NADH + H+ (R00977, EC 1.3.1.1). Catalysed by dihydropyrimidine dehydrogenase (NAD+) subunit PreT: AU38_11015; dihydropyrimidine dehydrogenase (NAD+) subunit PreA: AU38_11020.
4-Aminobutyraldehyde => 4-Aminobutanoate. 4-Aminobutyraldehyde + NAD+ + H2O <=> 4-Aminobutanoate + NADH + H+ (R02549, EC 1.2.1.19). Catalysed by aminobutyraldehyde dehydrogenase: AU38_07530.
